# Biosynthesis of amino acids - Clostridium estertheticum
KEGG pathway ceu01230
Organism: Clostridium estertheticum (Prokaryotes > Bacteria > Clostridia > Clostridium)
Derived from the reference map by orthology, which does not show that the pathway is active here.
Class: Pathway map

Valine/isoleucine biosynthesis, pyruvate => valine / 2-oxobutanoate => isoleucine (module M00019, complete in this genome):
Step 1: Pyruvate => (S)-2-Acetolactate. (S)-2-Acetolactate + CO2 <=> 2 Pyruvate (R00226, EC 2.2.1.6). Catalysed by acetolactate synthase I/II/III large subunit: A7L45_03635, A7L45_09405, A7L45_16690, A7L45_17190; acetolactate synthase I/III small subunit: A7L45_09410, A7L45_16700.
Step 2: (S)-2-Acetolactate <=> 3-Hydroxy-3-methyl-2-oxobutanoic acid (R05071, EC 1.1.1.86). Catalysed by ketol-acid reductoisomerase: A7L45_16695.
Step 3: 3-Hydroxy-3-methyl-2-oxobutanoic acid => (R)-2,3-Dihydroxy-3-methylbutanoate. (R)-2,3-Dihydroxy-3-methylbutanoate + NADP+ <=> 3-Hydroxy-3-methyl-2-oxobutanoic acid + NADPH + H+ (R04440, EC 1.1.1.86). Catalysed by ketol-acid reductoisomerase: A7L45_16695.
* Alternative to steps 2-3: (S)-2-Acetolactate => (R)-2,3-Dihydroxy-3-methylbutanoate. (R)-2,3-Dihydroxy-3-methylbutanoate + NADP+ <=> (S)-2-Acetolactate + NADPH + H+ (R04439, EC 1.1.1.86). Catalysed by ketol-acid reductoisomerase: A7L45_16695.
Step 4: (R)-2,3-Dihydroxy-3-methylbutanoate => 3-Methyl-2-oxobutanoic acid. (R)-2,3-Dihydroxy-3-methylbutanoate <=> 3-Methyl-2-oxobutanoic acid + H2O (R04441, EC 4.2.1.9). Catalysed by dihydroxy-acid dehydratase: A7L45_06195, A7L45_07270.
Step 5: 3-Methyl-2-oxobutanoic acid <=> L-Valine. L-Valine + 2-Oxoglutarate <=> 3-Methyl-2-oxobutanoic acid + L-Glutamate (R01214, EC 2.6.1.42). Catalysed by branched-chain amino acid aminotransferase: A7L45_01495, A7L45_14475.
Step 6: New starting compound: 2-Oxobutanoate => (S)-2-Aceto-2-hydroxybutanoate. Pyruvate + 2-Oxobutanoate <=> (S)-2-Aceto-2-hydroxybutanoate + CO2 (R08648, EC 2.2.1.6). Catalysed by acetolactate synthase I/II/III large subunit: A7L45_03635, A7L45_09405, A7L45_16690, A7L45_17190; acetolactate synthase I/III small subunit: A7L45_09410, A7L45_16700.
Step 7: (S)-2-Aceto-2-hydroxybutanoate <=> (R)-3-Hydroxy-3-methyl-2-oxopentanoate (R05069, EC 1.1.1.86). Catalysed by ketol-acid reductoisomerase: A7L45_16695.
Step 8: (R)-3-Hydroxy-3-methyl-2-oxopentanoate => (R)-2,3-Dihydroxy-3-methylpentanoate. (R)-2,3-Dihydroxy-3-methylpentanoate + NADP+ <=> (R)-3-Hydroxy-3-methyl-2-oxopentanoate + NADPH + H+ (R05068, EC 1.1.1.86). Catalysed by ketol-acid reductoisomerase: A7L45_16695.
Step 9: (R)-2,3-Dihydroxy-3-methylpentanoate => (S)-3-Methyl-2-oxopentanoic acid. (R)-2,3-Dihydroxy-3-methylpentanoate <=> (S)-3-Methyl-2-oxopentanoic acid + H2O (R05070, EC 4.2.1.9). Catalysed by dihydroxy-acid dehydratase: A7L45_06195, A7L45_07270.
Step 10: (S)-3-Methyl-2-oxopentanoic acid <=> L-Isoleucine. L-Isoleucine + 2-Oxoglutarate <=> (S)-3-Methyl-2-oxopentanoic acid + L-Glutamate (R02199, EC 2.6.1.42). Catalysed by branched-chain amino acid aminotransferase: A7L45_01495, A7L45_14475.

Lysine biosynthesis, succinyl-DAP pathway, aspartate => lysine (module M00016, complete in this genome):
Step 1: L-Aspartate => 4-Phospho-L-aspartate. ATP + L-Aspartate <=> ADP + 4-Phospho-L-aspartate (R00480, EC 2.7.2.4). Catalysed by aspartate kinase: A7L45_06845, A7L45_12920, A7L45_19760.
Step 2: 4-Phospho-L-aspartate => L-Aspartate 4-semialdehyde. L-Aspartate 4-semialdehyde + Orthophosphate + NADP+ <=> 4-Phospho-L-aspartate + NADPH + H+ (R02291, EC 1.2.1.11). Catalysed by aspartate-semialdehyde dehydrogenase: A7L45_18975.
Step 3: L-Aspartate 4-semialdehyde => (2S,4S)-4-Hydroxy-2,3,4,5-tetrahydrodipicolinate. L-Aspartate 4-semialdehyde + Pyruvate <=> (2S,4S)-4-Hydroxy-2,3,4,5-tetrahydrodipicolinate + H2O (R10147, EC 4.3.3.7). Catalysed by 4-hydroxy-tetrahydrodipicolinate synthase: A7L45_17525.
Step 4: (2S,4S)-4-Hydroxy-2,3,4,5-tetrahydrodipicolinate => 2,3,4,5-Tetrahydrodipicolinate. 2,3,4,5-Tetrahydrodipicolinate + NAD+ + H2O <=> (2S,4S)-4-Hydroxy-2,3,4,5-tetrahydrodipicolinate + NADH + H+ (R04198, EC 1.17.1.8). Catalysed by 4-hydroxy-tetrahydrodipicolinate reductase: A7L45_17530. Alternatively: 2,3,4,5-Tetrahydrodipicolinate + NADP+ + H2O <=> (2S,4S)-4-Hydroxy-2,3,4,5-tetrahydrodipicolinate + NADPH + H+ (R04199, EC 1.17.1.8). Catalysed by 4-hydroxy-tetrahydrodipicolinate reductase: A7L45_17530.
Step 5: 2,3,4,5-Tetrahydrodipicolinate => N-Succinyl-2-L-amino-6-oxoheptanedioate. Succinyl-CoA + 2,3,4,5-Tetrahydrodipicolinate + H2O <=> CoA + N-Succinyl-2-L-amino-6-oxoheptanedioate (R04365, EC 2.3.1.117). Catalysed by 2,3,4,5-tetrahydropyridine-2,6-dicarboxylate N-succinyltransferase: A7L45_17540.
Step 6: N-Succinyl-2-L-amino-6-oxoheptanedioate => N-Succinyl-LL-2,6-diaminoheptanedioate. N-Succinyl-LL-2,6-diaminoheptanedioate + 2-Oxoglutarate <=> N-Succinyl-2-L-amino-6-oxoheptanedioate + L-Glutamate (R04475, EC 2.6.1.17). Catalysed by acetylornithine/N-succinyldiaminopimelate aminotransferase: A7L45_05605.
Step 7: N-Succinyl-LL-2,6-diaminoheptanedioate => LL-2,6-Diaminoheptanedioate. N-Succinyl-LL-2,6-diaminoheptanedioate + H2O <=> Succinate + LL-2,6-Diaminoheptanedioate (R02734, EC 3.5.1.18). Catalysed by succinyl-diaminopimelate desuccinylase: A7L45_19860.
Step 8: LL-2,6-Diaminoheptanedioate <=> meso-2,6-Diaminoheptanedioate (R02735, EC 5.1.1.7). Catalysed by diaminopimelate epimerase: A7L45_13940.
Step 9: meso-2,6-Diaminoheptanedioate => L-Lysine. meso-2,6-Diaminoheptanedioate <=> L-Lysine + CO2 (R00451, EC 4.1.1.20). Catalysed by diaminopimelate decarboxylase: A7L45_19755.

Methionine biosynthesis, aspartate => homoserine => methionine (module M00017, complete in this genome):
Step 1: L-Aspartate => 4-Phospho-L-aspartate. Reaction R00480 (A7L45_06845, A7L45_12920, A7L45_19760), as in step 1 of module M00016.
Step 2: 4-Phospho-L-aspartate => L-Aspartate 4-semialdehyde. Reaction R02291 (A7L45_18975), as in step 2 of module M00016.
Step 3: L-Aspartate 4-semialdehyde => L-Homoserine. L-Homoserine + NAD+ <=> L-Aspartate 4-semialdehyde + NADH + H+ (R01773, EC 1.1.1.3). Catalysed by homoserine dehydrogenase: A7L45_06850, A7L45_06915. Alternatively: L-Homoserine + NADP+ <=> L-Aspartate 4-semialdehyde + NADPH + H+ (R01775, EC 1.1.1.3). Catalysed by homoserine dehydrogenase: A7L45_06850, A7L45_06915.
Step 4: L-Homoserine => O-Succinyl-L-homoserine. Succinyl-CoA + L-Homoserine <=> CoA + O-Succinyl-L-homoserine (R01777, EC 2.3.1.46). Catalysed by homoserine O-succinyltransferase/O-acetyltransferase: A7L45_05000.
Step 5: O-Succinyl-L-homoserine => L-Cystathionine. O-Succinyl-L-homoserine + L-Cysteine <=> L-Cystathionine + Succinate (R03260, EC 2.5.1.48). Catalysed by cystathionine gamma-synthase: A7L45_03425.
Step 6: From the product of step 3: L-Homoserine => O-Phospho-L-homoserine. ATP + L-Homoserine <=> ADP + O-Phospho-L-homoserine (R01771, EC 2.7.1.39). Catalysed by homoserine kinase: A7L45_09455.
Step 7: O-Phospho-L-homoserine => L-Cystathionine. Reaction R13363. No gene is listed for this step.
Step 8: L-Cystathionine => L-Homocysteine. L-Cystathionine + H2O <=> L-Homocysteine + Ammonia + Pyruvate (R01286, EC 4.4.1.13). Catalysed by cysteine-S-conjugate beta-lyase: A7L45_20470.
Step 9: L-Homocysteine => L-Methionine. 5-Methyltetrahydrofolate + L-Homocysteine <=> Tetrahydrofolate + L-Methionine (R00946, EC 2.1.1.13). Catalysed by 5-methyltetrahydrofolate--homocysteine methyltransferase: A7L45_06895; methionine synthase / methylenetetrahydrofolate reductase (NADH): A7L45_18015.

Tryptophan biosynthesis, chorismate => tryptophan (module M00023, complete in this genome):
Step 1: Chorismate => Anthranilate. Chorismate + Ammonia <=> Anthranilate + Pyruvate + H2O (R00985, EC 4.1.3.27). Catalysed by anthranilate synthase component I: A7L45_10625; anthranilate synthase component II: A7L45_10620. Alternatively: Chorismate + L-Glutamine <=> Anthranilate + Pyruvate + L-Glutamate (R00986, EC 4.1.3.27). Catalysed by anthranilate synthase component I: A7L45_10625; anthranilate synthase component II: A7L45_10620.
Step 2: Anthranilate => N-(5-Phospho-D-ribosyl)anthranilate. N-(5-Phospho-D-ribosyl)anthranilate + Diphosphate <=> Anthranilate + 5-Phospho-alpha-D-ribose 1-diphosphate (R01073, EC 2.4.2.18). Catalysed by anthranilate phosphoribosyltransferase: A7L45_10615.
Step 3: N-(5-Phospho-D-ribosyl)anthranilate <=> 1-(2-Carboxyphenylamino)-1-deoxy-D-ribulose 5-phosphate (R03509, EC 5.3.1.24). Catalysed by phosphoribosylanthranilate isomerase: A7L45_04050, A7L45_10605.
Step 4: 1-(2-Carboxyphenylamino)-1-deoxy-D-ribulose 5-phosphate => Indoleglycerol phosphate. 1-(2-Carboxyphenylamino)-1-deoxy-D-ribulose 5-phosphate <=> Indoleglycerol phosphate + CO2 + H2O (R03508, EC 4.1.1.48). Catalysed by indole-3-glycerol phosphate synthase: A7L45_10610.
Step 5: Indoleglycerol phosphate => L-Tryptophan. L-Serine + Indoleglycerol phosphate <=> L-Tryptophan + D-Glyceraldehyde 3-phosphate + H2O (R02722, EC 4.2.1.20). Catalysed by tryptophan synthase alpha chain: A7L45_10595; tryptophan synthase beta chain: A7L45_10600.

Glycolysis, core module involving three-carbon compounds (module M00002, complete in this genome):
Step 1: Glycerone phosphate <=> D-Glyceraldehyde 3-phosphate. D-Glyceraldehyde 3-phosphate <=> Glycerone phosphate (R01015, EC 5.3.1.1). Catalysed by triosephosphate isomerase (TIM): A7L45_19490.
Step 2: D-Glyceraldehyde 3-phosphate <=> 3-Phospho-D-glyceroyl phosphate. D-Glyceraldehyde 3-phosphate + Orthophosphate + NAD+ <=> 3-Phospho-D-glyceroyl phosphate + NADH + H+ (R01061, EC 1.2.1.12). Catalysed by glyceraldehyde 3-phosphate dehydrogenase (phosphorylating): A7L45_19500.
Step 3: 3-Phospho-D-glyceroyl phosphate <=> 3-Phospho-D-glycerate. ATP + 3-Phospho-D-glycerate <=> ADP + 3-Phospho-D-glyceroyl phosphate (R01512, EC 2.7.2.3). Catalysed by phosphoglycerate kinase: pgk (A7L45_19495).
Step 4: 3-Phospho-D-glycerate <=> 2-Phospho-D-glycerate. 2-Phospho-D-glycerate <=> 3-Phospho-D-glycerate (R01518, EC 5.4.2.11, 5.4.2.12). Catalysed by 2,3-bisphosphoglycerate-dependent phosphoglycerate mutase: gpmA (A7L45_04500); 2,3-bisphosphoglycerate-independent phosphoglycerate mutase: A7L45_19485; 2,3-bisphosphoglycerate-independent phosphoglycerate mutase: A7L45_06905.
Step 5: 2-Phospho-D-glycerate <=> Phosphoenolpyruvate. 2-Phospho-D-glycerate <=> Phosphoenolpyruvate + H2O (R00658, EC 4.2.1.11). Catalysed by enolase 1/2/3: A7L45_19480.
Step 6: Phosphoenolpyruvate => Pyruvate. ATP + Pyruvate <=> ADP + Phosphoenolpyruvate (R00200, EC 2.7.1.40). Catalysed by pyruvate kinase: A7L45_02765, A7L45_16000, A7L45_19895.

Pentose phosphate pathway, non-oxidative phase, fructose-6P => ribose-5P (module M00007, complete in this genome):
Step 1: D-Fructose 6-phosphate + D-Glyceraldehyde 3-phosphate <=> D-Erythrose 4-phosphate + D-Xylulose 5-phosphate (R01067, EC 2.2.1.1). Catalysed by transketolase: A7L45_05285, A7L45_08820.
Step 2: D-Erythrose 4-phosphate + D-Fructose 6-phosphate <=> Sedoheptulose 7-phosphate + D-Glyceraldehyde 3-phosphate. Sedoheptulose 7-phosphate + D-Glyceraldehyde 3-phosphate <=> D-Erythrose 4-phosphate + D-Fructose 6-phosphate (R08575, EC 2.2.1.2). Catalysed by transaldolase: A7L45_04900.
Step 3: Sedoheptulose 7-phosphate + D-Glyceraldehyde 3-phosphate <=> D-Ribose 5-phosphate + D-Xylulose 5-phosphate (R01641, EC 2.2.1.1). Catalysed by transketolase: A7L45_05285, A7L45_08820.
Step 4: D-Xylulose 5-phosphate <=> D-Ribulose 5-phosphate. D-Ribulose 5-phosphate <=> D-Xylulose 5-phosphate (R01529, EC 5.1.3.1). Catalysed by ribulose-phosphate 3-epimerase: A7L45_13240.
Step 5: D-Ribulose 5-phosphate <=> D-Ribose 5-phosphate. D-Ribose 5-phosphate <=> D-Ribulose 5-phosphate (R01056, EC 5.3.1.6). Catalysed by ribose 5-phosphate isomerase B: A7L45_01140, A7L45_03285.

Citrate cycle, first carbon oxidation, oxaloacetate => 2-oxoglutarate (module M00010, complete in this genome):
Step 1: Oxaloacetate + Acetyl-CoA => Citrate. Citrate + CoA <=> Acetyl-CoA + H2O + Oxaloacetate (R00351, EC 2.3.3.3, 2.3.3.5). Catalysed by 2-methylcitrate synthase: A7L45_09415; citrate (Re)-synthase: A7L45_00865.
Step 2: Citrate => Isocitrate. Citrate <=> cis-Aconitate + H2O (R01325, EC 4.2.1.3). Catalysed by aconitate hydratase A / 2-methylisocitrate dehydratase: A7L45_00870. Then: Isocitrate <=> cis-Aconitate + H2O (R01900, EC 4.2.1.3). Catalysed by aconitate hydratase A / 2-methylisocitrate dehydratase: A7L45_00870. Alternatively: Citrate <=> Isocitrate (R01324, EC 4.2.1.3). Catalysed by aconitate hydratase A / 2-methylisocitrate dehydratase: A7L45_00870.
Step 3: Isocitrate => 2-Oxoglutarate. Isocitrate + NAD+ <=> 2-Oxoglutarate + CO2 + NADH + H+ (R00709, EC 1.1.1.41). Catalysed by isocitrate dehydrogenase (NAD+): A7L45_00875.

Proline biosynthesis, glutamate => proline (module M00015, complete in this genome):
Step 1: L-Glutamate => L-Glutamyl 5-phosphate. ATP + L-Glutamate <=> ADP + L-Glutamyl 5-phosphate (R00239, EC 2.7.2.11). Catalysed by glutamate 5-kinase: A7L45_05150.
Step 2: L-Glutamyl 5-phosphate => L-Glutamate 5-semialdehyde. L-Glutamate 5-semialdehyde + Orthophosphate + NADP+ <=> L-Glutamyl 5-phosphate + NADPH + H+ (R03313, EC 1.2.1.41). Catalysed by glutamate-5-semialdehyde dehydrogenase: A7L45_05155.
Step 3: L-Glutamate 5-semialdehyde => (S)-1-Pyrroline-5-carboxylate. L-Glutamate 5-semialdehyde <=> (S)-1-Pyrroline-5-carboxylate + H2O (R03314). Non-enzymatic.
Step 4: (S)-1-Pyrroline-5-carboxylate => L-Proline. L-Proline + NADP+ <=> (S)-1-Pyrroline-5-carboxylate + NADPH + H+ (R01251, EC 1.5.1.2). Catalysed by pyrroline-5-carboxylate reductase: A7L45_03570, A7L45_21605.

Arginine biosynthesis, ornithine => arginine (module M00844, complete in this genome):
Step 1: Carbamoyl phosphate + L-Ornithine => L-Citrulline. Carbamoyl phosphate + L-Ornithine <=> Orthophosphate + L-Citrulline (R01398, EC 2.1.3.3). Catalysed by ornithine carbamoyltransferase: A7L45_16535.
Step 2: L-Citrulline + L-Aspartate => N-(L-Arginino)succinate. ATP + L-Citrulline + L-Aspartate <=> AMP + Diphosphate + N-(L-Arginino)succinate (R01954, EC 6.3.4.5). Catalysed by argininosuccinate synthase: A7L45_10810.
Step 3: N-(L-Arginino)succinate => L-Arginine + Fumarate. N-(L-Arginino)succinate <=> Fumarate + L-Arginine (R01086, EC 4.3.2.1). Catalysed by argininosuccinate lyase: A7L45_10815.

Cysteine biosynthesis, serine => cysteine (module M00021, complete in this genome):
Step 1: L-Serine => O-Acetyl-L-serine. L-Serine + Acetyl-CoA <=> O-Acetyl-L-serine + CoA (R00586, EC 2.3.1.30). Catalysed by serine O-acetyltransferase: A7L45_01400.
Step 2: O-Acetyl-L-serine + Hydrogen sulfide => L-Cysteine. O-Acetyl-L-serine + Hydrogen sulfide <=> L-Cysteine + Acetate (R00897, EC 2.5.1.47). Catalysed by cysteine synthase: A7L45_01395.

Histidine biosynthesis, PRPP => histidine (module M00026, partly present):
Step 1: 5-Phospho-alpha-D-ribose 1-diphosphate => 1-(5-Phospho-D-ribosyl)-ATP. 1-(5-Phospho-D-ribosyl)-ATP + Diphosphate <=> ATP + 5-Phospho-alpha-D-ribose 1-diphosphate (R01071, EC 2.4.2.17). Catalysed by ATP phosphoribosyltransferase: A7L45_10475; ATP phosphoribosyltransferase regulatory subunit: A7L45_10470.
Step 2: 1-(5-Phospho-D-ribosyl)-ATP => Phosphoribosyl-AMP. 1-(5-Phospho-D-ribosyl)-ATP + H2O <=> Phosphoribosyl-AMP + Diphosphate (R04035, EC 3.6.1.31). Catalysed by phosphoribosyl-ATP pyrophosphohydrolase: A7L45_10515.
Step 3: Phosphoribosyl-AMP => 5-(5-Phospho-D-ribosylaminoformimino)-1-(5-phosphoribosyl)-imidazole-4-carboxamide. Reaction R04037. No gene is listed for this step.
Step 4: 5-(5-Phospho-D-ribosylaminoformimino)-1-(5-phosphoribosyl)-imidazole-4-carboxamide <=> N-(5'-Phospho-D-1'-ribulosylformimino)-5-amino-1-(5''-phospho-D-ribosyl)-4-imidazolecarboxamide (R04640, EC 5.3.1.16). Catalysed by phosphoribosylformimino-5-aminoimidazole carboxamide ribotide isomerase: A7L45_10500.
Step 5: N-(5'-Phospho-D-1'-ribulosylformimino)-5-amino-1-(5''-phospho-D-ribosyl)-4-imidazolecarboxamide => D-erythro-1-(Imidazol-4-yl)glycerol 3-phosphate. N-(5'-Phospho-D-1'-ribulosylformimino)-5-amino-1-(5''-phospho-D-ribosyl)-4-imidazolecarboxamide + L-Glutamine <=> D-erythro-1-(Imidazol-4-yl)glycerol 3-phosphate + 1-(5'-Phosphoribosyl)-5-amino-4-imidazolecarboxamide + L-Glutamate (R04558, EC 4.3.2.10). Catalysed by imidazole glycerol-phosphate synthase subunit HisF: A7L45_10505; imidazole glycerol-phosphate synthase subunit HisH: A7L45_10495.
Step 6: D-erythro-1-(Imidazol-4-yl)glycerol 3-phosphate => 3-(Imidazol-4-yl)-2-oxopropyl phosphate. D-erythro-1-(Imidazol-4-yl)glycerol 3-phosphate <=> 3-(Imidazol-4-yl)-2-oxopropyl phosphate + H2O (R03457, EC 4.2.1.19). Catalysed by imidazoleglycerol-phosphate dehydratase: hisB (A7L45_10490).
Step 7: 3-(Imidazol-4-yl)-2-oxopropyl phosphate => L-Histidinol phosphate. L-Histidinol phosphate + 2-Oxoglutarate <=> 3-(Imidazol-4-yl)-2-oxopropyl phosphate + L-Glutamate (R03243, EC 2.6.1.9). Catalysed by histidinol-phosphate aminotransferase: A7L45_10485.
Step 8: L-Histidinol phosphate => L-Histidinol. L-Histidinol phosphate + H2O <=> L-Histidinol + Orthophosphate (R03013, EC 3.1.3.15). Catalysed by histidinol-phosphatase (PHP family): A7L45_11635.
Step 9: L-Histidinol => L-Histidinal. L-Histidinol + NAD+ <=> L-Histidinal + NADH + H+ (R03012, EC 1.1.1.23). Catalysed by histidinol dehydrogenase: A7L45_10480.
Step 10: L-Histidinal => L-Histidine. L-Histidinal + H2O + NAD+ <=> L-Histidine + NADH + H+ (R01163, EC 1.1.1.23). Catalysed by histidinol dehydrogenase: A7L45_10480.

Shikimate pathway, phosphoenolpyruvate + erythrose-4P => chorismate (module M00022, partly present):
Step 1: Phosphoenolpyruvate + D-Erythrose 4-phosphate => 2-Dehydro-3-deoxy-D-arabino-heptonate 7-phosphate. Phosphoenolpyruvate + D-Erythrose 4-phosphate + H2O <=> 2-Dehydro-3-deoxy-D-arabino-heptonate 7-phosphate + Orthophosphate (R01826, EC 2.5.1.54). Catalysed by 3-deoxy-7-phosphoheptulonate synthase: A7L45_02940, A7L45_02945; 3-deoxy-7-phosphoheptulonate synthase: A7L45_10555.
Step 2: 2-Dehydro-3-deoxy-D-arabino-heptonate 7-phosphate => 3-Dehydroquinate. 2-Dehydro-3-deoxy-D-arabino-heptonate 7-phosphate <=> 3-Dehydroquinate + Orthophosphate (R03083, EC 4.2.3.4). Catalysed by 3-dehydroquinate synthase: A7L45_10565.
Step 3: 3-Dehydroquinate => 3-Dehydroshikimate. 3-Dehydroquinate <=> 3-Dehydroshikimate + H2O (R03084, EC 4.2.1.10). Catalysed by 3-dehydroquinate dehydratase I: A7L45_10670.
Step 4: 3-Dehydroshikimate => Shikimate. Reaction R02413. No gene is listed for this step.
Step 5: Shikimate => Shikimate 3-phosphate. ATP + Shikimate <=> ADP + Shikimate 3-phosphate (R02412, EC 2.7.1.71). Catalysed by shikimate kinase: A7L45_10590.
Step 6: Shikimate 3-phosphate => 5-O-(1-Carboxyvinyl)-3-phosphoshikimate. Phosphoenolpyruvate + Shikimate 3-phosphate <=> Orthophosphate + 5-O-(1-Carboxyvinyl)-3-phosphoshikimate (R03460, EC 2.5.1.19). Catalysed by 3-phosphoshikimate 1-carboxyvinyltransferase: A7L45_10570.
Step 7: 5-O-(1-Carboxyvinyl)-3-phosphoshikimate => Chorismate. 5-O-(1-Carboxyvinyl)-3-phosphoshikimate <=> Chorismate + Orthophosphate (R01714, EC 4.2.3.5). Catalysed by chorismate synthase: A7L45_10575.

Arginine biosynthesis, glutamate => acetylcitrulline => arginine (module M00845, partly present):
Step 1: L-Glutamate => N-Acetyl-L-glutamate. Reaction R00259. No gene is listed for this step.
Step 2: N-Acetyl-L-glutamate => N-Acetyl-L-glutamate 5-phosphate. ATP + N-Acetyl-L-glutamate <=> ADP + N-Acetyl-L-glutamate 5-phosphate (R02649, EC 2.7.2.8). Catalysed by acetylglutamate kinase: A7L45_05600.
Step 3: N-Acetyl-L-glutamate 5-phosphate => N-Acetyl-L-glutamate 5-semialdehyde. N-Acetyl-L-glutamate 5-semialdehyde + Orthophosphate + NADP+ <=> N-Acetyl-L-glutamate 5-phosphate + NADPH + H+ (R03443, EC 1.2.1.38). Catalysed by N-acetyl-gamma-glutamyl-phosphate reductase: A7L45_20175.
Step 4: N-Acetyl-L-glutamate 5-semialdehyde => N-Acetylornithine. N-Acetylornithine + 2-Oxoglutarate <=> N-Acetyl-L-glutamate 5-semialdehyde + L-Glutamate (R02283, EC 2.6.1.11). Catalysed by acetylornithine/N-succinyldiaminopimelate aminotransferase: A7L45_05605.
Step 5: N-Acetylornithine + Carbamoyl phosphate => N-Acetyl-L-citrulline. Reaction R07245. No gene is listed for this step.
Step 6: N-Acetyl-L-citrulline => L-Citrulline. Reaction R09107. No gene is listed for this step.
Step 7: L-Citrulline + L-Aspartate => N-(L-Arginino)succinate. Reaction R01954 (A7L45_10810), as in step 2 of module M00844.
Step 8: N-(L-Arginino)succinate => L-Arginine + Fumarate. Reaction R01086 (A7L45_10815), as in step 3 of module M00844.

Cysteine biosynthesis, methionine => cysteine (module M00609, partly present):
Step 1: L-Methionine => S-Adenosyl-L-methionine. Orthophosphate + Diphosphate + S-Adenosyl-L-methionine <=> ATP + L-Methionine + H2O (R00177, EC 2.5.1.6). Catalysed by S-adenosylmethionine synthetase: A7L45_01290.
Step 2: S-Adenosyl-L-methionine <=> S-Adenosyl-L-homocysteine (R10404, EC 2.1.1.-). Catalysed by putative AdoMet-dependent methyltransferase: A7L45_13950.
Step 3: S-Adenosyl-L-homocysteine => S-Ribosyl-L-homocysteine. S-Adenosyl-L-homocysteine + H2O <=> S-Ribosyl-L-homocysteine + Adenine (R00194, EC 3.2.2.9). Catalysed by adenosylhomocysteine nucleosidase: A7L45_14000.
Step 4: S-Ribosyl-L-homocysteine => L-Homocysteine. S-Ribosyl-L-homocysteine <=> (S)-4,5-Dihydroxypentane-2,3-dione + L-Homocysteine (R01291, EC 4.4.1.21). Catalysed by S-ribosylhomocysteine lyase: A7L45_08845.
Step 5: L-Homocysteine => L-Cystathionine. Reaction R10305. No gene is listed for this step.
Step 6: L-Cystathionine => L-Cysteine. Reaction R01001. No gene is listed for this step.

Tyrosine biosynthesis, chorismate => HPP => tyrosine (module M00025, partly present):
Step 1: Chorismate <=> Prephenate (R01715, EC 5.4.99.5). Catalysed by chorismate mutase / prephenate dehydratase: A7L45_10580.
Step 2: Prephenate => 3-(4-Hydroxyphenyl)pyruvate. Prephenate + NAD+ <=> 3-(4-Hydroxyphenyl)pyruvate + CO2 + NADH + H+ (R01728, EC 1.3.1.12). Catalysed by prephenate dehydrogenase: A7L45_10560.
Step 3: 3-(4-Hydroxyphenyl)pyruvate => L-Tyrosine. L-Tyrosine + 2-Oxoglutarate <=> 3-(4-Hydroxyphenyl)pyruvate + L-Glutamate (R00734, EC 2.6.1.1, 2.6.1.9). Catalysed by aspartate aminotransferase: A7L45_12820, A7L45_12885; histidinol-phosphate aminotransferase: A7L45_10485; aspartate aminotransferase: A7L45_04795.

Isoleucine biosynthesis, pyruvate => 2-oxobutanoate (module M00535, partly present):
Step 1: Pyruvate => (R)-2-Methylmalate. Reaction R07399. No gene is listed for this step.
Step 2: (R)-2-Methylmalate => 2-Methylmaleate. (R)-2-Methylmalate <=> 2-Methylmaleate + H2O (R03896, EC 4.2.1.35). Catalysed by 3-isopropylmalate/(R)-2-methylmalate dehydratase large subunit: A7L45_16705; 3-isopropylmalate/(R)-2-methylmalate dehydratase small subunit: A7L45_16710.
Step 3: 2-Methylmaleate => D-erythro-3-Methylmalate. 2-Methylmaleate + H2O <=> D-erythro-3-Methylmalate (R03898, EC 4.2.1.35). Catalysed by 3-isopropylmalate/(R)-2-methylmalate dehydratase large subunit: A7L45_16705; 3-isopropylmalate/(R)-2-methylmalate dehydratase small subunit: A7L45_16710.
Step 4: D-erythro-3-Methylmalate => 2-Oxobutanoate. 2-Oxobutanoate + CO2 + NADH + H+ <=> D-erythro-3-Methylmalate + NAD+ (R00994, EC 1.1.1.85). Catalysed by 3-isopropylmalate dehydrogenase: A7L45_16715.

Serine biosynthesis, glycerate-3P => serine (module M00020, partly present):
Step 1: 3-Phospho-D-glycerate <=> 3-Phosphonooxypyruvate. 3-Phospho-D-glycerate + NAD+ <=> 3-Phosphonooxypyruvate + NADH + H+ (R01513, EC 1.1.1.95). Catalysed by D-3-phosphoglycerate dehydrogenase / 2-oxoglutarate reductase: A7L45_00350.
Step 2: 3-Phosphonooxypyruvate <=> O-Phospho-L-serine. Reaction R04173. No gene is listed for this step.
Step 3: O-Phospho-L-serine => L-Serine. O-Phospho-L-serine + H2O <=> L-Serine + Orthophosphate (R00582, EC 3.1.3.3). Catalysed by phosphoserine phosphatase: A7L45_10550.

Formaldehyde assimilation, ribulose monophosphate pathway (module M00345, partly present):
Step 1: D-Ribulose 5-phosphate + Formaldehyde <=> D-arabino-Hex-3-ulose 6-phosphate. Reaction R05338. No gene is listed for this step.
Step 2: D-arabino-Hex-3-ulose 6-phosphate <=> D-Fructose 6-phosphate. Reaction R05339. No gene is listed for this step.
Step 3: D-Fructose 6-phosphate <=> D-Fructose 1,6-bisphosphate. ATP + D-Fructose 6-phosphate <=> ADP + D-Fructose 1,6-bisphosphate (R00756, EC 2.7.1.11). Catalysed by 6-phosphofructokinase 1: A7L45_19900; ATP-dependent phosphofructokinase / diphosphate-dependent phosphofructokinase: A7L45_06635, A7L45_15885.
Step 4: D-Fructose 1,6-bisphosphate <=> D-Glyceraldehyde 3-phosphate. D-Fructose 1,6-bisphosphate <=> Glycerone phosphate + D-Glyceraldehyde 3-phosphate (R01068, EC 4.1.2.13). Catalysed by fructose-bisphosphate aldolase, class I: A7L45_17645; fructose-bisphosphate aldolase, class II: A7L45_09115, A7L45_19615.

Further reactions:
* 2,3,4,5-Tetrahydrodipicolinate => LL-2,6-Diaminoheptanedioate. LL-2,6-Diaminoheptanedioate + 2-Oxoglutarate <=> 2,3,4,5-Tetrahydrodipicolinate + L-Glutamate + H2O (R07613, EC 2.6.1.83). Catalysed by LL-diaminopimelate aminotransferase: A7L45_13310.
* L-Threonine => 2-Oxobutanoate. L-Threonine <=> 2-Oxobutanoate + Ammonia (R00996, EC 4.3.1.19). Catalysed by threonine dehydratase: A7L45_17005.
* O-Phospho-L-homoserine => L-Threonine. O-Phospho-L-homoserine + H2O <=> L-Threonine + Orthophosphate (R01466, EC 4.2.3.1). Catalysed by threonine synthase: A7L45_06910.
* Prephenate => Phenylpyruvate. Prephenate <=> Phenylpyruvate + H2O + CO2 (R01373, EC 4.2.1.51). Catalysed by chorismate mutase / prephenate dehydratase: A7L45_10580.
* Phenylpyruvate => L-Phenylalanine. L-Phenylalanine + 2-Oxoglutarate <=> Phenylpyruvate + L-Glutamate (R00694, EC 2.6.1.1, 2.6.1.9). Catalysed by aspartate aminotransferase: A7L45_12820, A7L45_12885; histidinol-phosphate aminotransferase: A7L45_10485; aspartate aminotransferase: A7L45_04795.
* L-Arogenate => L-Phenylalanine. L-Arogenate <=> L-Phenylalanine + H2O + CO2 (R00691, EC 4.2.1.51). Catalysed by chorismate mutase / prephenate dehydratase: A7L45_10580.
* D-Ribose 5-phosphate => 5-Phospho-alpha-D-ribose 1-diphosphate. ATP + D-Ribose 5-phosphate <=> AMP + 5-Phospho-alpha-D-ribose 1-diphosphate (R01049, EC 2.7.6.1). Catalysed by ribose-phosphate pyrophosphokinase: A7L45_21325.
* Pyruvate => Oxaloacetate. ATP + Pyruvate + HCO3- <=> ADP + Orthophosphate + Oxaloacetate (R00344, EC 6.4.1.1). Catalysed by pyruvate carboxylase: A7L45_10275.
* 3-Methyl-2-oxobutanoic acid => alpha-Isopropylmalate. alpha-Isopropylmalate + CoA <=> Acetyl-CoA + 3-Methyl-2-oxobutanoic acid + H2O (R01213, EC 2.3.3.13). Catalysed by 2-isopropylmalate synthase: A7L45_16720.
* alpha-Isopropylmalate => (2R,3S)-3-Isopropylmalate. (2R,3S)-3-Isopropylmalate <=> alpha-Isopropylmalate (R10170, EC 4.2.1.33). Catalysed by 3-isopropylmalate/(R)-2-methylmalate dehydratase large subunit: A7L45_16705; 3-isopropylmalate/(R)-2-methylmalate dehydratase small subunit: A7L45_16710.
* (2R,3S)-3-Isopropylmalate => 4-Methyl-2-oxopentanoate. (2R,3S)-3-Isopropylmalate + NAD+ <=> 4-Methyl-2-oxopentanoate + CO2 + NADH + H+ (R10052, EC 1.1.1.85). Catalysed by 3-isopropylmalate dehydrogenase: A7L45_16715.
* L-Aspartate <=> Oxaloacetate. L-Aspartate + 2-Oxoglutarate <=> Oxaloacetate + L-Glutamate (R00355, EC 2.6.1.1). Catalysed by aspartate aminotransferase: A7L45_12820, A7L45_12885; aspartate aminotransferase: A7L45_04795.
* L-Aspartate => L-Alanine. L-Aspartate <=> L-Alanine + CO2 (R00397, EC 4.1.1.12). Catalysed by aspartate 4-decarboxylase: A7L45_04535.
* L-Aspartate => L-Asparagine. ATP + L-Aspartate + L-Glutamine + H2O <=> AMP + Diphosphate + L-Asparagine + L-Glutamate (R00578, EC 6.3.5.4). Catalysed by asparagine synthase (glutamine-hydrolysing): A7L45_08480, A7L45_19765.
* L-Glutamate => L-Glutamine. ATP + L-Glutamate + Ammonia <=> ADP + Orthophosphate + L-Glutamine (R00253, EC 6.3.1.2). Catalysed by glutamine synthetase: A7L45_00790.
* L-Glutamine => L-Glutamate. 2 L-Glutamate + NADP+ <=> L-Glutamine + 2-Oxoglutarate + NADPH + H+ (R00114, EC 1.4.1.13). Catalysed by glutamate synthase (NADPH) large chain: A7L45_10215; glutamate synthase (NADPH) small chain: A7L45_01635, gltD (A7L45_10210).
* L-Threonine <=> Glycine. L-Threonine <=> Glycine + Acetaldehyde (R00751, EC 4.1.2.48). Catalysed by threonine aldolase: A7L45_10270.
* Glycine <=> L-Serine. 5,10-Methylenetetrahydrofolate + Glycine + H2O <=> Tetrahydrofolate + L-Serine (R00945, EC 2.1.2.1). Catalysed by glycine hydroxymethyltransferase: A7L45_11640.
* L-Serine => Pyruvate. L-Serine <=> Pyruvate + Ammonia (R00220, EC 4.3.1.17, 4.3.1.19). Catalysed by L-serine dehydratase: A7L45_03670, A7L45_03675, A7L45_19590, A7L45_19595; threonine dehydratase: A7L45_17005.
* (S)-1-Pyrroline-5-carboxylate => L-Proline. L-Proline + NAD+ <=> (S)-1-Pyrroline-5-carboxylate + NADH + H+ (R01248, EC 1.5.1.2). Catalysed by pyrroline-5-carboxylate reductase: A7L45_03570, A7L45_21605.
* O-Phospho-L-serine => L-Cysteine. O-Phospho-L-serine + Hydrogen sulfide <=> L-Cysteine + Orthophosphate (R07274, EC 2.5.1.47). Catalysed by cysteine synthase: A7L45_01395.
* L-Histidinol => L-Histidine. L-Histidinol + 2 NAD+ + H2O <=> L-Histidine + 2 NADH + 2 H+ (R01158, EC 1.1.1.23). Catalysed by histidinol dehydrogenase: A7L45_10480.
* L-Leucine <=> 4-Methyl-2-oxopentanoate. L-Leucine + 2-Oxoglutarate <=> 4-Methyl-2-oxopentanoate + L-Glutamate (R01090, EC 2.6.1.42). Catalysed by branched-chain amino acid aminotransferase: A7L45_01495, A7L45_14475.

Modules complete in this genome:
* Lysine biosynthesis, DAP aminotransferase pathway, aspartate => lysine (M00527)
* Valine/isoleucine biosynthesis, pyruvate => valine / 2-oxobutanoate => isoleucine (M00019)
* Cysteine biosynthesis, serine => cysteine (M00021)
* Tryptophan biosynthesis, chorismate => tryptophan (M00023)
* Citrate cycle, first carbon oxidation, oxaloacetate => 2-oxoglutarate (M00010)
* Glycolysis, core module involving three-carbon compounds (M00002)
* PRPP biosynthesis, ribose-5P => PRPP (M00005)
* Pentose phosphate pathway, non-oxidative phase, fructose-6P => ribose-5P (M00007)
* Proline biosynthesis, glutamate => proline (M00015)
* Lysine biosynthesis, succinyl-DAP pathway, aspartate => lysine (M00016)
* Methionine biosynthesis, aspartate => homoserine => methionine (M00017)
* Threonine biosynthesis, aspartate => homoserine => threonine (M00018)
* Isoleucine biosynthesis, threonine => 2-oxobutanoate => isoleucine (M00570)
* Leucine biosynthesis, 2-oxoisovalerate => 2-oxoisocaproate (M00432)
* Arginine biosynthesis, ornithine => arginine (M00844)
